Terpenoid backbone biosynthesis in Staphylococcus aureus subsp. aureus N315
Subsystem of Staphylococcus_aureus_subsp._aureus_N315_SEED_model (yw595/SEED), a genome-scale metabolic model of Staphylococcus aureus subsp. aureus N315. It holds 9 reactions and 8 genes.
The model file names no subsystems; reactions are grouped by the subsystem or pathway that their identifiers have in BiGG, VMH, KEGG or MetaCyc, so a group may be only a fragment of its pathway.

- 2 NADPH + 2 H+ + HMG-CoA => 2 NADP + CoA + Mevalonic acid in the cytosol. (R)-Mevalonate:NADP+ oxidoreductase (CoA acylating) (EC 1.1.1.34), encoded by peg.2418.
- ATP + Mevalonic acid <=> ADP + 5-phosphomevalonate in the cytosol. ATP:(R)-mevalonate 5-phosphotransferase (EC 2.7.1.36), encoded by peg.562.
- ATP + 5-phosphomevalonate <=> ADP + 5-diphosphomevalonate in the cytosol. ATP:(R)-5-phosphomevalonate phosphotransferase (EC 2.7.4.2), encoded by peg.564.
- ATP + 5-diphosphomevalonate => ADP + Phosphate + CO2 + Isopentenyldiphosphate in the cytosol. ATP:(R)-5-diphosphomevalonate carboxy-lyase (dehydrating) (EC 4.1.1.33), encoded by peg.563.
- Isopentenyldiphosphate + DMAPP => PPi + Geranyldiphosphate in the cytosol. Dimethylallyl-diphosphate:isopentenyl-diphosphate (EC 2.5.1.10), encoded by peg.1397.
- Isopentenyldiphosphate + Geranyldiphosphate => PPi + Farnesyldiphosphate in the cytosol. Geranyl-diphosphate:isopentenyl-diphosphate geranyltrans-transferase (EC 2.5.1.10), encoded by peg.1397.
- Isopentenyldiphosphate <=> DMAPP in the cytosol. Isopentenyl-diphosphate delta3-delta2-isomerase (EC 5.3.3.2), encoded by peg.2221.
- CTP + 2-C-methyl-D-erythritol4-phosphate <=> PPi + 4--cytidine5-diphospho-2-C-methyl-D-erythritol in the cytosol. CTP: 2-C-Methyl-D-erythritol 4-phosphate cytidylyltransferase (EC 2.7.7.60), encoded by peg.248orpeg.252.
- ATP + 4--cytidine5-diphospho-2-C-methyl-D-erythritol <=> ADP + 2-phospho-4--cytidine5-diphospho-2-C-methyl-D-erythritol in the cytosol. ATP: 4-(Cytidine 5'-diphospho)-2-C-methyl-D-erythritol (EC 2.7.1.148), encoded by peg.466.